KBase model GCF_000196135.1: Exchange and demand reactions
Organism: Wolinella succinogenes DSM 1740
75 reactions.

Boundary reactions, extracellular space, leaves the system: Arsenate; Gly-Gln; CO2; Succinate; Vitamin B12r; gly-pro-L; Fumarate; Gly-Tyr; Gly-Phe; Ornithine; Menaquinone 8; ala-L-asp-L; BET; Gly-Cys; Gly-Leu; ala-L-glu-L; L-Lysine; L-Aspartate; D-Methionine; L-Isoleucine; Hg2+; gly-glu-L; met-L-ala-L; gly-asn-L; ocdca; 2-Demethylmenaquinol 8; L-methionine R-oxide; L-Asparagine; Ala-His; Uracil; Palmitate; Gly-Met; Choline; L-Leucine; Cys-Gly; ala-L-Thr-L; Menaquinol 8; L-Malate; Ala-Gln; L-Valine; Cd2+; Arsenite; Cbl; L-alanylglycine; Myristic acid; Ala-Leu; L-Methionine S-oxide; L-Glutamate; gly-asp-L; PPi; Vitamin B12; Pb; L-Methionine; L-Proline; 2-Demethylmenaquinone 8.

Boundary reactions, extracellular space, both ways: Fe2+; Co2+; Zn2+; Mg; Mn2+; Cl-; fe3; D-Glucose; NH3; Na+; Phosphate; Ca2+; K+; O2; H+; H2O; Cu2+; Sulfate.

Boundary reactions, cytosol, leaves the system: S-Adenosyl-4-methylthio-2-oxobutanoate; Biomass.